glucosinolate biosynthesis from dihomomethionine in an organism or community that the file does not name
Subsystem of filtered-Reactions.tbl (DriesClose/Validation-PaRMMoSaHN), a genome-scale metabolic model of an organism or community that the file does not name. It holds 7 reactions and 3 genes.

reaction | equation | compartment | EC | gene rule | PMID
rxn00566_c0: L-Cysteine hydrogen-sulfide-lyase (deaminating; pyruvate-forming) | H2O + L-Cysteine => H+ + Pyruvate + NH3 + H2S | cytosol | 4.4.1.1, 4.2.1.15 | EABAIN_00305 or EABAIN_04230 or EABAIN_10765 | -
rxn01735_c0: L-Cystine L-Cysteine-lyase (deaminating) | H2O + L-Cystine <=> Pyruvate + NH3 + Thiocysteine | cytosol | 4.4.1.1, 4.2.1.15 | EABAIN_00305 or EABAIN_04230 or EABAIN_10765 | -
rxn00950_c0: Cystathionine L-homocysteine-lyase (deaminating) | H2O + Cystathionine => Pyruvate + NH3 + Homocysteine | cytosol | 4.4.1.13, 4.4.1.6, 4.4.1.8 | EABAIN_00305 or EABAIN_04230 | -
rxn03379_c0: Selenocystathionine L-homocysteine-lyase (deaminating) | H2O + Selenocystathionine => Pyruvate + NH3 + Selenohomocysteine | cytosol | 4.4.1.13, 4.4.1.6, 4.4.1.8 | EABAIN_00305 or EABAIN_04230 | -
rxn06282_c0: S-Alkyl-L-cysteine alkylthiol-lyase (deaminating) | H2O + H+ + S-Alkyl-L-cysteine => Pyruvate + NH3 + Alkyl thiol | cytosol | 4.4.1.13, 4.4.1.6, 4.4.1.8 | EABAIN_00305 or EABAIN_04230 | -
rxn06404_c0: RS-CH2-CH(NH3+)COO- thiol-lyase (deaminating) | H2O + H+ + S-Aryl-L-cysteine => Pyruvate + NH3 + RSH | cytosol | 4.4.1.13, 4.4.1.6, 4.4.1.8 | EABAIN_00305 or EABAIN_04230 | -
rxn15166_c0: L-cystathionine L-homocysteine-lyase (deaminating; pyruvate-forming) | H2O + (2R)-2-azaniumyl-4-{[(2R)-2-azaniumyl-2-carboxylatoethyl]sulfanyl}butanoate => Pyruvate + NH3 + Homocysteine | cytosol | 4.4.1.13, 4.4.1.6, 4.4.1.8 | EABAIN_00305 or EABAIN_04230 | -